Transport, Outer Membrane in an organism or community that the file does not name
Subsystem of NP_bin_35_pep (JianfengLiu1/Biohydrogen_GEMs_iMeta), a genome-scale metabolic model of an organism or community that the file does not name. It holds 11 reactions.
The model file names no subsystems; reactions are grouped by the subsystem or pathway that their identifiers have in BiGG, VMH, KEGG or MetaCyc, so a group may be only a fragment of its pathway.

1. Co transport via diffusion (extracellular to periplasm)
   Carbon monoxide [extracellular space] <=> Carbon monoxide [periplasm]
   Genes: none (spontaneous)
   MetaNetX MNXR96863

2. Fatty acid (dodecanoate) transport via facilitated irreversible diffusion (extracellular to periplasm)
   Dodecanoate (n-C12:0) [extracellular space] => Dodecanoate (n-C12:0) [periplasm]
   MetaNetX MNXR97211

3. FAD transport, outer membrane
   Flavin adenine dinucleotide oxidized [periplasm] <=> Flavin adenine dinucleotide oxidized [extracellular space]

4. Hexadecanoate transport via facilitated irreversible diffusion (extracellular to periplasm)
   Hexadecanoate (n-C16:0) [extracellular space] => Hexadecanoate (n-C16:0) [periplasm]
   Rhea 45256, 45257; MetaNetX MNXR99101

5. Hexadecenoate transport via facilitated irreversible diffusion (extracellular to periplasm)
   Hexadecenoate (n-C16:1) [extracellular space] => Hexadecenoate (n-C16:1) [periplasm]
   MetaNetX MNXR99102

6. Octadecanoate transport via facilitated irreversible diffusion (extracellular to periplasm)
   Octadecanoate (n-C18:0) [extracellular space] => Octadecanoate (n-C18:0) [periplasm]
   Rhea 39807, 39808; MetaNetX MNXR99109

7. Octadecenoate (n-C18:1) transport via facilitated irreversible diffusion (extracellular to periplasm)
   Octadecenoate (n-C18:1) [extracellular space] => Octadecenoate (n-C18:1) [periplasm]
   Rhea 33655, 33656; MetaNetX MNXR99110

8. R 3 Hydroxy acid transport diffusion C141  extracellularperiplasm
   3 hydroxy cis myristol 7 en [periplasm] <=> 3 hydroxy cis myristol 7 en [extracellular space]

9. R 3 Hydroxy acid transport diffusion C60  extracellular to periplasm
   3 hydroxyhexanoic acid [periplasm] <=> 3 hydroxyhexanoic acid [extracellular space]

10. Tetradecanoate transport via facilitated irreversible diffusion (extracellular to periplasm)
   Tetradecanoate (n-C14:0) [extracellular space] => Tetradecanoate (n-C14:0) [periplasm]
   MetaNetX MNXR99092

11. Tetradecenoate transport via facilitated irreversible diffusion (extracellular to periplasm)
   Tetradecenoate (n-C14:1) [extracellular space] => Tetradecenoate (n-C14:1) [periplasm]
   MetaNetX MNXR99096